ecModel_batch (SysBioChalmers/EnzymeConstrained_humanModels): Lysine metabolism
Organism: Homo sapiens
188 reactions and 51 genes.

1. HMR_6974
   lysine -> L-lysine + H2O  (cytosol)

2. (arm)
   L-lysine + SAM -> pmet_HMR_6975  (cytosol)
   Genes: (KMT2C and KMT2B) or (KMT2C and KMT2D) or KMT2E or SETD1A or SUV39H1 or DOT1L or NSD2 or KMT5B or ASH1L or KMT2A or KMT5C or SETDB2 or SETD1B or SETDB1 or ENSG00000145391 or NSD3 or SUV39H2 or NSD1 or SETMAR or EHMT1 or SETD2 or KMT5A or SMYD3 or EHMT2

3. (No1)
   pmet_HMR_6975 [cytosol] + 0.045537 prot_Q8NEZ4 [extracellular] + 0.045537 prot_Q9UMN6 [extracellular] -> N6-methyl-L-lysine [cytosol] + SAH [cytosol]
   Genes: KMT2C and KMT2B

4. (arm)
   N6-methyl-L-lysine + SAM -> pmet_HMR_6976  (cytosol)
   Genes: (KMT2C and KMT2B) or (KMT2C and KMT2D) or KMT2E or SETD1A or SUV39H1 or DOT1L or NSD2 or KMT5B or ASH1L or KMT2A or KMT5C or SETDB2 or SETD1B or SETDB1 or ENSG00000145391 or NSD3 or SUV39H2 or NSD1 or SETMAR or EHMT1 or SETD2 or KMT5A or SMYD3 or EHMT2

5. (No1)
   0.045537 prot_Q8NEZ4 [extracellular] + 0.045537 prot_Q9UMN6 [extracellular] + pmet_HMR_6976 [cytosol] -> N6,N6-dimethyl-L-lysine [cytosol] + SAH [cytosol]
   Genes: KMT2C and KMT2B

6. (arm)
   N6,N6-dimethyl-L-lysine + SAM -> pmet_HMR_6977  (cytosol)
   Genes: (KMT2C and KMT2B) or (KMT2C and KMT2D) or KMT2E or SETD1A or SUV39H1 or DOT1L or NSD2 or KMT5B or ASH1L or KMT2A or KMT5C or SETDB2 or SETD1B or SETDB1 or ENSG00000145391 or NSD3 or SUV39H2 or NSD1 or SETMAR or EHMT1 or SETD2 or KMT5A or SMYD3 or EHMT2

7. (No1)
   0.045537 prot_Q8NEZ4 [extracellular] + 0.045537 prot_Q9UMN6 [extracellular] + pmet_HMR_6977 [cytosol] -> N6,N6,N6-trimethyl-L-lysine [cytosol] + SAH [cytosol]
   Genes: KMT2C and KMT2B

8. (No1)
   N6,N6,N6-trimethyl-L-lysine [cytosol] + H2O [cytosol] + 6.6454e-07 prot_P61009 [extracellular] + 6.6454e-07 prot_P67812 [extracellular] + 6.6454e-07 prot_Q15005 [extracellular] + 6.6454e-07 prot_Q9BY50 [extracellular] + 6.6454e-07 prot_Q9Y6A9 [extracellular] -> 2 H+ [cytosol] + N6,N6,N6-trimethyl-L-lysine [cytosol]
   Genes: SPCS1 and SPCS2 and SPCS3 and SEC11A and SEC11C

9. (No1)
   AKG [cytosol] + N6,N6,N6-trimethyl-L-lysine [cytosol] + O2 [cytosol] + 0.0032691 prot_Q9NVH6 [extracellular] -> 3-hydroxy-N6,N6,N6-trimethyl-L-lysine [cytosol] + CO2 [cytosol] + succinate [cytosol]
   Genes: TMLHE

10. (No1)
   3-hydroxy-N6,N6,N6-trimethyl-L-lysine [cytosol] + H+ [cytosol] + 1.8519e-05 prot_P34897 [extracellular] -> 4-trimethylammoniobutanal [cytosol] + glycine [cytosol]
   Genes: SHMT2

11. (No1)
   4-trimethylammoniobutanal [cytosol] + H2O [cytosol] + NAD+ [cytosol] + 7.9365e-05 prot_P49189 [extracellular] -> gamma-butyrobetaine [cytosol] + 2 H+ [cytosol] + NADH [cytosol]
   Genes: ALDH9A1

12. (No1)
   AKG [cytosol] + gamma-butyrobetaine [cytosol] + O2 [cytosol] + 8.1699e-06 prot_O75936 [extracellular] -> CO2 [cytosol] + L-carnitine [cytosol] + succinate [cytosol]
   Genes: BBOX1

13. (No2)
   0.045537 prot_Q8NEZ4 [extracellular] + 0.045537 prot_O14686 [extracellular] + pmet_HMR_6977 [cytosol] -> N6,N6,N6-trimethyl-L-lysine [cytosol] + SAH [cytosol]
   Genes: KMT2C and KMT2D

14. (No3)
   0.045537 prot_Q8IZD2 [extracellular] + pmet_HMR_6977 [cytosol] -> N6,N6,N6-trimethyl-L-lysine [cytosol] + SAH [cytosol]
   Genes: KMT2E

15. (No4)
   0.045537 prot_O15047 [extracellular] + pmet_HMR_6977 [cytosol] -> N6,N6,N6-trimethyl-L-lysine [cytosol] + SAH [cytosol]
   Genes: SETD1A

16. (No5)
   0.045537 prot_O43463 [extracellular] + pmet_HMR_6977 [cytosol] -> N6,N6,N6-trimethyl-L-lysine [cytosol] + SAH [cytosol]
   Genes: SUV39H1

17. (No6)
   0.045537 prot_Q8TEK3 [extracellular] + pmet_HMR_6977 [cytosol] -> N6,N6,N6-trimethyl-L-lysine [cytosol] + SAH [cytosol]
   Genes: DOT1L

18. (No7)
   0.045537 prot_O96028 [extracellular] + pmet_HMR_6977 [cytosol] -> N6,N6,N6-trimethyl-L-lysine [cytosol] + SAH [cytosol]
   Genes: NSD2

19. (No8)
   0.045537 prot_Q4FZB7 [extracellular] + pmet_HMR_6977 [cytosol] -> N6,N6,N6-trimethyl-L-lysine [cytosol] + SAH [cytosol]
   Genes: KMT5B

20. (No9)
   0.045537 prot_Q9NR48 [extracellular] + pmet_HMR_6977 [cytosol] -> N6,N6,N6-trimethyl-L-lysine [cytosol] + SAH [cytosol]
   Genes: ASH1L

21. (No10)
   0.045537 prot_Q03164 [extracellular] + pmet_HMR_6977 [cytosol] -> N6,N6,N6-trimethyl-L-lysine [cytosol] + SAH [cytosol]
   Genes: KMT2A

22. (No11)
   0.045537 prot_Q86Y97 [extracellular] + pmet_HMR_6977 [cytosol] -> N6,N6,N6-trimethyl-L-lysine [cytosol] + SAH [cytosol]
   Genes: KMT5C

23. (No12)
   0.045537 prot_Q96T68 [extracellular] + pmet_HMR_6977 [cytosol] -> N6,N6,N6-trimethyl-L-lysine [cytosol] + SAH [cytosol]
   Genes: SETDB2

24. (No13)
   0.045537 prot_Q9UPS6 [extracellular] + pmet_HMR_6977 [cytosol] -> N6,N6,N6-trimethyl-L-lysine [cytosol] + SAH [cytosol]
   Genes: SETD1B

25. (No14)
   0.045537 prot_Q15047 [extracellular] + pmet_HMR_6977 [cytosol] -> N6,N6,N6-trimethyl-L-lysine [cytosol] + SAH [cytosol]
   Genes: SETDB1

26. (No15)
   0.045537 prot_Q8WTS6 [extracellular] + pmet_HMR_6977 [cytosol] -> N6,N6,N6-trimethyl-L-lysine [cytosol] + SAH [cytosol]
   Genes: ENSG00000145391

27. (No16)
   0.045537 prot_Q9BZ95 [extracellular] + pmet_HMR_6977 [cytosol] -> N6,N6,N6-trimethyl-L-lysine [cytosol] + SAH [cytosol]
   Genes: NSD3

28. (No17)
   0.045537 prot_Q9H5I1 [extracellular] + pmet_HMR_6977 [cytosol] -> N6,N6,N6-trimethyl-L-lysine [cytosol] + SAH [cytosol]
   Genes: SUV39H2

29. (No18)
   0.045537 prot_Q96L73 [extracellular] + pmet_HMR_6977 [cytosol] -> N6,N6,N6-trimethyl-L-lysine [cytosol] + SAH [cytosol]
   Genes: NSD1

30. (No19)
   2.2011e-08 prot_Q53H47 [extracellular] + pmet_HMR_6977 [cytosol] -> N6,N6,N6-trimethyl-L-lysine [cytosol] + SAH [cytosol]
   Genes: SETMAR

31. (No20)
   3.1566e-06 prot_Q9H9B1 [extracellular] + pmet_HMR_6977 [cytosol] -> N6,N6,N6-trimethyl-L-lysine [cytosol] + SAH [cytosol]
   Genes: EHMT1

32. (No21)
   0.045537 prot_Q9BYW2 [extracellular] + pmet_HMR_6977 [cytosol] -> N6,N6,N6-trimethyl-L-lysine [cytosol] + SAH [cytosol]
   Genes: SETD2

33. (No22)
   3.1566e-06 prot_Q9NQR1 [extracellular] + pmet_HMR_6977 [cytosol] -> N6,N6,N6-trimethyl-L-lysine [cytosol] + SAH [cytosol]
   Genes: KMT5A

34. (No23)
   0.045537 prot_Q9H7B4 [extracellular] + pmet_HMR_6977 [cytosol] -> N6,N6,N6-trimethyl-L-lysine [cytosol] + SAH [cytosol]
   Genes: SMYD3

35. (No24)
   3.1566e-06 prot_Q96KQ7 [extracellular] + pmet_HMR_6977 [cytosol] -> N6,N6,N6-trimethyl-L-lysine [cytosol] + SAH [cytosol]
   Genes: EHMT2

36. (No2)
   0.045537 prot_Q8NEZ4 [extracellular] + 0.045537 prot_O14686 [extracellular] + pmet_HMR_6976 [cytosol] -> N6,N6-dimethyl-L-lysine [cytosol] + SAH [cytosol]
   Genes: KMT2C and KMT2D

37. (No3)
   0.045537 prot_Q8IZD2 [extracellular] + pmet_HMR_6976 [cytosol] -> N6,N6-dimethyl-L-lysine [cytosol] + SAH [cytosol]
   Genes: KMT2E

38. (No4)
   0.045537 prot_O15047 [extracellular] + pmet_HMR_6976 [cytosol] -> N6,N6-dimethyl-L-lysine [cytosol] + SAH [cytosol]
   Genes: SETD1A

39. (No5)
   0.045537 prot_O43463 [extracellular] + pmet_HMR_6976 [cytosol] -> N6,N6-dimethyl-L-lysine [cytosol] + SAH [cytosol]
   Genes: SUV39H1

40. (No6)
   0.045537 prot_Q8TEK3 [extracellular] + pmet_HMR_6976 [cytosol] -> N6,N6-dimethyl-L-lysine [cytosol] + SAH [cytosol]
   Genes: DOT1L

41. (No7)
   0.045537 prot_O96028 [extracellular] + pmet_HMR_6976 [cytosol] -> N6,N6-dimethyl-L-lysine [cytosol] + SAH [cytosol]
   Genes: NSD2

42. (No8)
   0.045537 prot_Q4FZB7 [extracellular] + pmet_HMR_6976 [cytosol] -> N6,N6-dimethyl-L-lysine [cytosol] + SAH [cytosol]
   Genes: KMT5B

43. (No9)
   0.045537 prot_Q9NR48 [extracellular] + pmet_HMR_6976 [cytosol] -> N6,N6-dimethyl-L-lysine [cytosol] + SAH [cytosol]
   Genes: ASH1L

44. (No10)
   0.045537 prot_Q03164 [extracellular] + pmet_HMR_6976 [cytosol] -> N6,N6-dimethyl-L-lysine [cytosol] + SAH [cytosol]
   Genes: KMT2A

45. (No11)
   0.045537 prot_Q86Y97 [extracellular] + pmet_HMR_6976 [cytosol] -> N6,N6-dimethyl-L-lysine [cytosol] + SAH [cytosol]
   Genes: KMT5C

46. (No12)
   0.045537 prot_Q96T68 [extracellular] + pmet_HMR_6976 [cytosol] -> N6,N6-dimethyl-L-lysine [cytosol] + SAH [cytosol]
   Genes: SETDB2

47. (No13)
   0.045537 prot_Q9UPS6 [extracellular] + pmet_HMR_6976 [cytosol] -> N6,N6-dimethyl-L-lysine [cytosol] + SAH [cytosol]
   Genes: SETD1B

48. (No14)
   0.045537 prot_Q15047 [extracellular] + pmet_HMR_6976 [cytosol] -> N6,N6-dimethyl-L-lysine [cytosol] + SAH [cytosol]
   Genes: SETDB1

49. (No15)
   0.045537 prot_Q8WTS6 [extracellular] + pmet_HMR_6976 [cytosol] -> N6,N6-dimethyl-L-lysine [cytosol] + SAH [cytosol]
   Genes: ENSG00000145391

50. (No16)
   0.045537 prot_Q9BZ95 [extracellular] + pmet_HMR_6976 [cytosol] -> N6,N6-dimethyl-L-lysine [cytosol] + SAH [cytosol]
   Genes: NSD3

51. (No17)
   0.045537 prot_Q9H5I1 [extracellular] + pmet_HMR_6976 [cytosol] -> N6,N6-dimethyl-L-lysine [cytosol] + SAH [cytosol]
   Genes: SUV39H2

52. (No18)
   0.045537 prot_Q96L73 [extracellular] + pmet_HMR_6976 [cytosol] -> N6,N6-dimethyl-L-lysine [cytosol] + SAH [cytosol]
   Genes: NSD1

53. (No19)
   2.2011e-08 prot_Q53H47 [extracellular] + pmet_HMR_6976 [cytosol] -> N6,N6-dimethyl-L-lysine [cytosol] + SAH [cytosol]
   Genes: SETMAR

54. (No20)
   3.1566e-06 prot_Q9H9B1 [extracellular] + pmet_HMR_6976 [cytosol] -> N6,N6-dimethyl-L-lysine [cytosol] + SAH [cytosol]
   Genes: EHMT1

55. (No21)
   0.045537 prot_Q9BYW2 [extracellular] + pmet_HMR_6976 [cytosol] -> N6,N6-dimethyl-L-lysine [cytosol] + SAH [cytosol]
   Genes: SETD2

56. (No22)
   3.1566e-06 prot_Q9NQR1 [extracellular] + pmet_HMR_6976 [cytosol] -> N6,N6-dimethyl-L-lysine [cytosol] + SAH [cytosol]
   Genes: KMT5A

57. (No23)
   0.045537 prot_Q9H7B4 [extracellular] + pmet_HMR_6976 [cytosol] -> N6,N6-dimethyl-L-lysine [cytosol] + SAH [cytosol]
   Genes: SMYD3

58. (No24)
   3.1566e-06 prot_Q96KQ7 [extracellular] + pmet_HMR_6976 [cytosol] -> N6,N6-dimethyl-L-lysine [cytosol] + SAH [cytosol]
   Genes: EHMT2

59. (No2)
   pmet_HMR_6975 [cytosol] + 0.045537 prot_Q8NEZ4 [extracellular] + 0.045537 prot_O14686 [extracellular] -> N6-methyl-L-lysine [cytosol] + SAH [cytosol]
   Genes: KMT2C and KMT2D

60. (No3)
   pmet_HMR_6975 [cytosol] + 0.045537 prot_Q8IZD2 [extracellular] -> N6-methyl-L-lysine [cytosol] + SAH [cytosol]
   Genes: KMT2E

61. (No4)
   pmet_HMR_6975 [cytosol] + 0.045537 prot_O15047 [extracellular] -> N6-methyl-L-lysine [cytosol] + SAH [cytosol]
   Genes: SETD1A

62. (No5)
   pmet_HMR_6975 [cytosol] + 0.045537 prot_O43463 [extracellular] -> N6-methyl-L-lysine [cytosol] + SAH [cytosol]
   Genes: SUV39H1

63. (No6)
   pmet_HMR_6975 [cytosol] + 0.045537 prot_Q8TEK3 [extracellular] -> N6-methyl-L-lysine [cytosol] + SAH [cytosol]
   Genes: DOT1L

64. (No7)
   pmet_HMR_6975 [cytosol] + 0.045537 prot_O96028 [extracellular] -> N6-methyl-L-lysine [cytosol] + SAH [cytosol]
   Genes: NSD2

65. (No8)
   pmet_HMR_6975 [cytosol] + 0.045537 prot_Q4FZB7 [extracellular] -> N6-methyl-L-lysine [cytosol] + SAH [cytosol]
   Genes: KMT5B

66. (No9)
   pmet_HMR_6975 [cytosol] + 0.045537 prot_Q9NR48 [extracellular] -> N6-methyl-L-lysine [cytosol] + SAH [cytosol]
   Genes: ASH1L

67. (No10)
   pmet_HMR_6975 [cytosol] + 0.045537 prot_Q03164 [extracellular] -> N6-methyl-L-lysine [cytosol] + SAH [cytosol]
   Genes: KMT2A

68. (No11)
   pmet_HMR_6975 [cytosol] + 0.045537 prot_Q86Y97 [extracellular] -> N6-methyl-L-lysine [cytosol] + SAH [cytosol]
   Genes: KMT5C

69. (No12)
   pmet_HMR_6975 [cytosol] + 0.045537 prot_Q96T68 [extracellular] -> N6-methyl-L-lysine [cytosol] + SAH [cytosol]
   Genes: SETDB2

70. (No13)
   pmet_HMR_6975 [cytosol] + 0.045537 prot_Q9UPS6 [extracellular] -> N6-methyl-L-lysine [cytosol] + SAH [cytosol]
   Genes: SETD1B

71. (No14)
   pmet_HMR_6975 [cytosol] + 0.045537 prot_Q15047 [extracellular] -> N6-methyl-L-lysine [cytosol] + SAH [cytosol]
   Genes: SETDB1

72. (No15)
   pmet_HMR_6975 [cytosol] + 0.045537 prot_Q8WTS6 [extracellular] -> N6-methyl-L-lysine [cytosol] + SAH [cytosol]
   Genes: ENSG00000145391

73. (No16)
   pmet_HMR_6975 [cytosol] + 0.045537 prot_Q9BZ95 [extracellular] -> N6-methyl-L-lysine [cytosol] + SAH [cytosol]
   Genes: NSD3

74. (No17)
   pmet_HMR_6975 [cytosol] + 0.045537 prot_Q9H5I1 [extracellular] -> N6-methyl-L-lysine [cytosol] + SAH [cytosol]
   Genes: SUV39H2

75. (No18)
   pmet_HMR_6975 [cytosol] + 0.045537 prot_Q96L73 [extracellular] -> N6-methyl-L-lysine [cytosol] + SAH [cytosol]
   Genes: NSD1

76. (No19)
   pmet_HMR_6975 [cytosol] + 2.2011e-08 prot_Q53H47 [extracellular] -> N6-methyl-L-lysine [cytosol] + SAH [cytosol]
   Genes: SETMAR

77. (No20)
   pmet_HMR_6975 [cytosol] + 3.1566e-06 prot_Q9H9B1 [extracellular] -> N6-methyl-L-lysine [cytosol] + SAH [cytosol]
   Genes: EHMT1

78. (No21)
   pmet_HMR_6975 [cytosol] + 0.045537 prot_Q9BYW2 [extracellular] -> N6-methyl-L-lysine [cytosol] + SAH [cytosol]
   Genes: SETD2

79. (No22)
   pmet_HMR_6975 [cytosol] + 3.1566e-06 prot_Q9NQR1 [extracellular] -> N6-methyl-L-lysine [cytosol] + SAH [cytosol]
   Genes: KMT5A

80. (No23)
   pmet_HMR_6975 [cytosol] + 0.045537 prot_Q9H7B4 [extracellular] -> N6-methyl-L-lysine [cytosol] + SAH [cytosol]
   Genes: SMYD3

81. (No24)
   pmet_HMR_6975 [cytosol] + 3.1566e-06 prot_Q96KQ7 [extracellular] -> N6-methyl-L-lysine [cytosol] + SAH [cytosol]
   Genes: EHMT2

82. (arm)
   L-lysine + AKG + 2 H+ + O2 -> pmet_HMR_6983  (cytosol)
   Genes: PLOD1 or PLOD3 or PLOD2 or CERCAM

83. (No1)
   pmet_HMR_6983 [cytosol] + 0.00010684 prot_Q02809 [extracellular] -> CO2 [cytosol] + H2O [cytosol] + procollagen-5-hydroxy-L-lysine [cytosol] + succinate [cytosol]
   Genes: PLOD1

84. (arm)
   procollagen-5-hydroxy-L-lysine + UDP-galactose -> pmet_HMR_6984  (cytosol)
   Genes: PLOD3 or COLGALT1 or COLGALT2

85. (No1)
   0.00010684 prot_O60568 [extracellular] + pmet_HMR_6984 [cytosol] -> 5-(D-galactosyloxy)-L-lysine-procollagen [cytosol] + H+ [cytosol] + UDP [cytosol]
   Genes: PLOD3

86. (No1)
   5-(D-galactosyloxy)-L-lysine-procollagen [cytosol] + UDP-glucose [cytosol] + 0.00010684 prot_O60568 [extracellular] -> 1,2-D-glucosyl-5-D-(galactosyloxy)-L-lysine-procollagen [cytosol] + H+ [cytosol] + UDP [cytosol]
   Genes: PLOD3

87. (No2)
   pmet_HMR_6984 [cytosol] + 0.0025195 prot_Q8NBJ5 [extracellular] -> 5-(D-galactosyloxy)-L-lysine-procollagen [cytosol] + H+ [cytosol] + UDP [cytosol]
   Genes: COLGALT1

88. (No3)
   pmet_HMR_6984 [cytosol] + 0.0025195 prot_Q8IYK4 [extracellular] -> 5-(D-galactosyloxy)-L-lysine-procollagen [cytosol] + H+ [cytosol] + UDP [cytosol]
   Genes: COLGALT2

89. (No2)
   pmet_HMR_6983 [cytosol] + 0.00010684 prot_O60568 [extracellular] -> CO2 [cytosol] + H2O [cytosol] + procollagen-5-hydroxy-L-lysine [cytosol] + succinate [cytosol]
   Genes: PLOD3

90. (No3)
   pmet_HMR_6983 [cytosol] + 0.00010684 prot_O00469 [extracellular] -> CO2 [cytosol] + H2O [cytosol] + procollagen-5-hydroxy-L-lysine [cytosol] + succinate [cytosol]
   Genes: PLOD2

91. (No4)
   pmet_HMR_6983 [cytosol] + 0.00010684 prot_Q5T4B2 [extracellular] -> CO2 [cytosol] + H2O [cytosol] + procollagen-5-hydroxy-L-lysine [cytosol] + succinate [cytosol]
   Genes: CERCAM

92. (arm)
   L-lysine + SAM -> pmet_HMR_8025  (nucleus)
   Genes: (KMT2C and KMT2B) or (KMT2C and KMT2D) or KMT2E or SETD1A or SUV39H1 or DOT1L or EZH2 or EZH1 or NSD2 or KMT5B or ASH1L or KMT2A or KMT5C or SETDB2 or SETD1B or SETDB1 or ENSG00000145391 or NSD3 or SUV39H2 or NSD1 or SETMAR or EHMT1 or SETD2 or KMT5A or EHMT2

93. (No1)
   0.045537 prot_Q8NEZ4 [extracellular] + 0.045537 prot_Q9UMN6 [extracellular] + pmet_HMR_8025 [nucleus] -> histone-N6-methyl-L-lysine [nucleus] + SAH [nucleus]
   Genes: KMT2C and KMT2B

94. (arm)
   histone-N6-methyl-L-lysine + SAM -> pmet_HMR_8026  (nucleus)
   Genes: (KMT2C and KMT2B) or (KMT2C and KMT2D) or KMT2E or SETD1A or SUV39H1 or DOT1L or EZH2 or EZH1 or NSD2 or KMT5B or ASH1L or KMT2A or KMT5C or SETDB2 or SETD1B or SETDB1 or ENSG00000145391 or NSD3 or SUV39H2 or NSD1 or SETMAR or EHMT1 or SETD2 or KMT5A or EHMT2

95. (No1)
   0.045537 prot_Q8NEZ4 [extracellular] + 0.045537 prot_Q9UMN6 [extracellular] + pmet_HMR_8026 [nucleus] -> N6,N6-dimethyl-L-lysine [nucleus] + SAH [nucleus]
   Genes: KMT2C and KMT2B

96. (arm)
   N6,N6-dimethyl-L-lysine + SAM -> pmet_HMR_8027  (nucleus)
   Genes: (KMT2C and KMT2B) or (KMT2C and KMT2D) or KMT2E or SETD1A or SUV39H1 or DOT1L or EZH2 or EZH1 or NSD2 or KMT5B or ASH1L or KMT2A or KMT5C or SETDB2 or SETD1B or SETDB1 or ENSG00000145391 or NSD3 or SUV39H2 or NSD1 or SETMAR or EHMT1 or SETD2 or KMT5A or EHMT2

97. (No1)
   0.045537 prot_Q8NEZ4 [extracellular] + 0.045537 prot_Q9UMN6 [extracellular] + pmet_HMR_8027 [nucleus] -> N6,N6,N6-trimethyl-L-lysine [nucleus] + SAH [nucleus]
   Genes: KMT2C and KMT2B

98. (No2)
   0.045537 prot_Q8NEZ4 [extracellular] + 0.045537 prot_O14686 [extracellular] + pmet_HMR_8027 [nucleus] -> N6,N6,N6-trimethyl-L-lysine [nucleus] + SAH [nucleus]
   Genes: KMT2C and KMT2D

99. (No3)
   0.045537 prot_Q8IZD2 [extracellular] + pmet_HMR_8027 [nucleus] -> N6,N6,N6-trimethyl-L-lysine [nucleus] + SAH [nucleus]
   Genes: KMT2E

100. (No4)
   0.045537 prot_O15047 [extracellular] + pmet_HMR_8027 [nucleus] -> N6,N6,N6-trimethyl-L-lysine [nucleus] + SAH [nucleus]
   Genes: SETD1A

101. (No5)
   0.045537 prot_O43463 [extracellular] + pmet_HMR_8027 [nucleus] -> N6,N6,N6-trimethyl-L-lysine [nucleus] + SAH [nucleus]
   Genes: SUV39H1

102. (No6)
   0.045537 prot_Q8TEK3 [extracellular] + pmet_HMR_8027 [nucleus] -> N6,N6,N6-trimethyl-L-lysine [nucleus] + SAH [nucleus]
   Genes: DOT1L

103. (No7)
   0.045537 prot_Q15910 [extracellular] + pmet_HMR_8027 [nucleus] -> N6,N6,N6-trimethyl-L-lysine [nucleus] + SAH [nucleus]
   Genes: EZH2

104. (No8)
   0.045537 prot_Q92800 [extracellular] + pmet_HMR_8027 [nucleus] -> N6,N6,N6-trimethyl-L-lysine [nucleus] + SAH [nucleus]
   Genes: EZH1

105. (No9)
   0.045537 prot_O96028 [extracellular] + pmet_HMR_8027 [nucleus] -> N6,N6,N6-trimethyl-L-lysine [nucleus] + SAH [nucleus]
   Genes: NSD2

106. (No10)
   0.045537 prot_Q4FZB7 [extracellular] + pmet_HMR_8027 [nucleus] -> N6,N6,N6-trimethyl-L-lysine [nucleus] + SAH [nucleus]
   Genes: KMT5B

107. (No11)
   0.045537 prot_Q9NR48 [extracellular] + pmet_HMR_8027 [nucleus] -> N6,N6,N6-trimethyl-L-lysine [nucleus] + SAH [nucleus]
   Genes: ASH1L

108. (No12)
   0.045537 prot_Q03164 [extracellular] + pmet_HMR_8027 [nucleus] -> N6,N6,N6-trimethyl-L-lysine [nucleus] + SAH [nucleus]
   Genes: KMT2A

109. (No13)
   0.045537 prot_Q86Y97 [extracellular] + pmet_HMR_8027 [nucleus] -> N6,N6,N6-trimethyl-L-lysine [nucleus] + SAH [nucleus]
   Genes: KMT5C

110. (No14)
   0.045537 prot_Q96T68 [extracellular] + pmet_HMR_8027 [nucleus] -> N6,N6,N6-trimethyl-L-lysine [nucleus] + SAH [nucleus]
   Genes: SETDB2

111. (No15)
   0.045537 prot_Q9UPS6 [extracellular] + pmet_HMR_8027 [nucleus] -> N6,N6,N6-trimethyl-L-lysine [nucleus] + SAH [nucleus]
   Genes: SETD1B

112. (No16)
   0.045537 prot_Q15047 [extracellular] + pmet_HMR_8027 [nucleus] -> N6,N6,N6-trimethyl-L-lysine [nucleus] + SAH [nucleus]
   Genes: SETDB1

113. (No17)
   0.045537 prot_Q8WTS6 [extracellular] + pmet_HMR_8027 [nucleus] -> N6,N6,N6-trimethyl-L-lysine [nucleus] + SAH [nucleus]
   Genes: ENSG00000145391

114. (No18)
   0.045537 prot_Q9BZ95 [extracellular] + pmet_HMR_8027 [nucleus] -> N6,N6,N6-trimethyl-L-lysine [nucleus] + SAH [nucleus]
   Genes: NSD3

115. (No19)
   0.045537 prot_Q9H5I1 [extracellular] + pmet_HMR_8027 [nucleus] -> N6,N6,N6-trimethyl-L-lysine [nucleus] + SAH [nucleus]
   Genes: SUV39H2

116. (No20)
   0.045537 prot_Q96L73 [extracellular] + pmet_HMR_8027 [nucleus] -> N6,N6,N6-trimethyl-L-lysine [nucleus] + SAH [nucleus]
   Genes: NSD1

117. (No21)
   2.2011e-08 prot_Q53H47 [extracellular] + pmet_HMR_8027 [nucleus] -> N6,N6,N6-trimethyl-L-lysine [nucleus] + SAH [nucleus]
   Genes: SETMAR

118. (No22)
   3.1566e-06 prot_Q9H9B1 [extracellular] + pmet_HMR_8027 [nucleus] -> N6,N6,N6-trimethyl-L-lysine [nucleus] + SAH [nucleus]
   Genes: EHMT1

119. (No23)
   0.045537 prot_Q9BYW2 [extracellular] + pmet_HMR_8027 [nucleus] -> N6,N6,N6-trimethyl-L-lysine [nucleus] + SAH [nucleus]
   Genes: SETD2

120. (No24)
   3.1566e-06 prot_Q9NQR1 [extracellular] + pmet_HMR_8027 [nucleus] -> N6,N6,N6-trimethyl-L-lysine [nucleus] + SAH [nucleus]
   Genes: KMT5A

121. (No25)
   3.1566e-06 prot_Q96KQ7 [extracellular] + pmet_HMR_8027 [nucleus] -> N6,N6,N6-trimethyl-L-lysine [nucleus] + SAH [nucleus]
   Genes: EHMT2

122. (No2)
   0.045537 prot_Q8NEZ4 [extracellular] + 0.045537 prot_O14686 [extracellular] + pmet_HMR_8026 [nucleus] -> N6,N6-dimethyl-L-lysine [nucleus] + SAH [nucleus]
   Genes: KMT2C and KMT2D

123. (No3)
   0.045537 prot_Q8IZD2 [extracellular] + pmet_HMR_8026 [nucleus] -> N6,N6-dimethyl-L-lysine [nucleus] + SAH [nucleus]
   Genes: KMT2E

124. (No4)
   0.045537 prot_O15047 [extracellular] + pmet_HMR_8026 [nucleus] -> N6,N6-dimethyl-L-lysine [nucleus] + SAH [nucleus]
   Genes: SETD1A

125. (No5)
   0.045537 prot_O43463 [extracellular] + pmet_HMR_8026 [nucleus] -> N6,N6-dimethyl-L-lysine [nucleus] + SAH [nucleus]
   Genes: SUV39H1

126. (No6)
   0.045537 prot_Q8TEK3 [extracellular] + pmet_HMR_8026 [nucleus] -> N6,N6-dimethyl-L-lysine [nucleus] + SAH [nucleus]
   Genes: DOT1L

127. (No7)
   0.045537 prot_Q15910 [extracellular] + pmet_HMR_8026 [nucleus] -> N6,N6-dimethyl-L-lysine [nucleus] + SAH [nucleus]
   Genes: EZH2

128. (No8)
   0.045537 prot_Q92800 [extracellular] + pmet_HMR_8026 [nucleus] -> N6,N6-dimethyl-L-lysine [nucleus] + SAH [nucleus]
   Genes: EZH1

129. (No9)
   0.045537 prot_O96028 [extracellular] + pmet_HMR_8026 [nucleus] -> N6,N6-dimethyl-L-lysine [nucleus] + SAH [nucleus]
   Genes: NSD2

130. (No10)
   0.045537 prot_Q4FZB7 [extracellular] + pmet_HMR_8026 [nucleus] -> N6,N6-dimethyl-L-lysine [nucleus] + SAH [nucleus]
   Genes: KMT5B

131. (No11)
   0.045537 prot_Q9NR48 [extracellular] + pmet_HMR_8026 [nucleus] -> N6,N6-dimethyl-L-lysine [nucleus] + SAH [nucleus]
   Genes: ASH1L

132. (No12)
   0.045537 prot_Q03164 [extracellular] + pmet_HMR_8026 [nucleus] -> N6,N6-dimethyl-L-lysine [nucleus] + SAH [nucleus]
   Genes: KMT2A

133. (No13)
   0.045537 prot_Q86Y97 [extracellular] + pmet_HMR_8026 [nucleus] -> N6,N6-dimethyl-L-lysine [nucleus] + SAH [nucleus]
   Genes: KMT5C

134. (No14)
   0.045537 prot_Q96T68 [extracellular] + pmet_HMR_8026 [nucleus] -> N6,N6-dimethyl-L-lysine [nucleus] + SAH [nucleus]
   Genes: SETDB2

135. (No15)
   0.045537 prot_Q9UPS6 [extracellular] + pmet_HMR_8026 [nucleus] -> N6,N6-dimethyl-L-lysine [nucleus] + SAH [nucleus]
   Genes: SETD1B

136. (No16)
   0.045537 prot_Q15047 [extracellular] + pmet_HMR_8026 [nucleus] -> N6,N6-dimethyl-L-lysine [nucleus] + SAH [nucleus]
   Genes: SETDB1

137. (No17)
   0.045537 prot_Q8WTS6 [extracellular] + pmet_HMR_8026 [nucleus] -> N6,N6-dimethyl-L-lysine [nucleus] + SAH [nucleus]
   Genes: ENSG00000145391

138. (No18)
   0.045537 prot_Q9BZ95 [extracellular] + pmet_HMR_8026 [nucleus] -> N6,N6-dimethyl-L-lysine [nucleus] + SAH [nucleus]
   Genes: NSD3

139. (No19)
   0.045537 prot_Q9H5I1 [extracellular] + pmet_HMR_8026 [nucleus] -> N6,N6-dimethyl-L-lysine [nucleus] + SAH [nucleus]
   Genes: SUV39H2

140. (No20)
   0.045537 prot_Q96L73 [extracellular] + pmet_HMR_8026 [nucleus] -> N6,N6-dimethyl-L-lysine [nucleus] + SAH [nucleus]
   Genes: NSD1

141. (No21)
   2.2011e-08 prot_Q53H47 [extracellular] + pmet_HMR_8026 [nucleus] -> N6,N6-dimethyl-L-lysine [nucleus] + SAH [nucleus]
   Genes: SETMAR

142. (No22)
   3.1566e-06 prot_Q9H9B1 [extracellular] + pmet_HMR_8026 [nucleus] -> N6,N6-dimethyl-L-lysine [nucleus] + SAH [nucleus]
   Genes: EHMT1

143. (No23)
   0.045537 prot_Q9BYW2 [extracellular] + pmet_HMR_8026 [nucleus] -> N6,N6-dimethyl-L-lysine [nucleus] + SAH [nucleus]
   Genes: SETD2

144. (No24)
   3.1566e-06 prot_Q9NQR1 [extracellular] + pmet_HMR_8026 [nucleus] -> N6,N6-dimethyl-L-lysine [nucleus] + SAH [nucleus]
   Genes: KMT5A

145. (No25)
   3.1566e-06 prot_Q96KQ7 [extracellular] + pmet_HMR_8026 [nucleus] -> N6,N6-dimethyl-L-lysine [nucleus] + SAH [nucleus]
   Genes: EHMT2

146. (No2)
   0.045537 prot_Q8NEZ4 [extracellular] + 0.045537 prot_O14686 [extracellular] + pmet_HMR_8025 [nucleus] -> histone-N6-methyl-L-lysine [nucleus] + SAH [nucleus]
   Genes: KMT2C and KMT2D

147. (No3)
   0.045537 prot_Q8IZD2 [extracellular] + pmet_HMR_8025 [nucleus] -> histone-N6-methyl-L-lysine [nucleus] + SAH [nucleus]
   Genes: KMT2E

148. (No4)
   0.045537 prot_O15047 [extracellular] + pmet_HMR_8025 [nucleus] -> histone-N6-methyl-L-lysine [nucleus] + SAH [nucleus]
   Genes: SETD1A

149. (No5)
   0.045537 prot_O43463 [extracellular] + pmet_HMR_8025 [nucleus] -> histone-N6-methyl-L-lysine [nucleus] + SAH [nucleus]
   Genes: SUV39H1

150. (No6)
   0.045537 prot_Q8TEK3 [extracellular] + pmet_HMR_8025 [nucleus] -> histone-N6-methyl-L-lysine [nucleus] + SAH [nucleus]
   Genes: DOT1L

151. (No7)
   pmet_HMR_8025 [nucleus] + 0.045537 prot_Q15910 [extracellular] -> histone-N6-methyl-L-lysine [nucleus] + SAH [nucleus]
   Genes: EZH2

152. (No8)
   pmet_HMR_8025 [nucleus] + 0.045537 prot_Q92800 [extracellular] -> histone-N6-methyl-L-lysine [nucleus] + SAH [nucleus]
   Genes: EZH1

153. (No9)
   0.045537 prot_O96028 [extracellular] + pmet_HMR_8025 [nucleus] -> histone-N6-methyl-L-lysine [nucleus] + SAH [nucleus]
   Genes: NSD2

154. (No10)
   0.045537 prot_Q4FZB7 [extracellular] + pmet_HMR_8025 [nucleus] -> histone-N6-methyl-L-lysine [nucleus] + SAH [nucleus]
   Genes: KMT5B

155. (No11)
   0.045537 prot_Q9NR48 [extracellular] + pmet_HMR_8025 [nucleus] -> histone-N6-methyl-L-lysine [nucleus] + SAH [nucleus]
   Genes: ASH1L

156. (No12)
   0.045537 prot_Q03164 [extracellular] + pmet_HMR_8025 [nucleus] -> histone-N6-methyl-L-lysine [nucleus] + SAH [nucleus]
   Genes: KMT2A

157. (No13)
   0.045537 prot_Q86Y97 [extracellular] + pmet_HMR_8025 [nucleus] -> histone-N6-methyl-L-lysine [nucleus] + SAH [nucleus]
   Genes: KMT5C

158. (No14)
   0.045537 prot_Q96T68 [extracellular] + pmet_HMR_8025 [nucleus] -> histone-N6-methyl-L-lysine [nucleus] + SAH [nucleus]
   Genes: SETDB2

159. (No15)
   0.045537 prot_Q9UPS6 [extracellular] + pmet_HMR_8025 [nucleus] -> histone-N6-methyl-L-lysine [nucleus] + SAH [nucleus]
   Genes: SETD1B

160. (No16)
   0.045537 prot_Q15047 [extracellular] + pmet_HMR_8025 [nucleus] -> histone-N6-methyl-L-lysine [nucleus] + SAH [nucleus]
   Genes: SETDB1

161. (No17)
   0.045537 prot_Q8WTS6 [extracellular] + pmet_HMR_8025 [nucleus] -> histone-N6-methyl-L-lysine [nucleus] + SAH [nucleus]
   Genes: ENSG00000145391

162. (No18)
   0.045537 prot_Q9BZ95 [extracellular] + pmet_HMR_8025 [nucleus] -> histone-N6-methyl-L-lysine [nucleus] + SAH [nucleus]
   Genes: NSD3

163. (No19)
   0.045537 prot_Q9H5I1 [extracellular] + pmet_HMR_8025 [nucleus] -> histone-N6-methyl-L-lysine [nucleus] + SAH [nucleus]
   Genes: SUV39H2

164. (No20)
   0.045537 prot_Q96L73 [extracellular] + pmet_HMR_8025 [nucleus] -> histone-N6-methyl-L-lysine [nucleus] + SAH [nucleus]
   Genes: NSD1

165. (No21)
   2.2011e-08 prot_Q53H47 [extracellular] + pmet_HMR_8025 [nucleus] -> histone-N6-methyl-L-lysine [nucleus] + SAH [nucleus]
   Genes: SETMAR

166. (No22)
   3.1566e-06 prot_Q9H9B1 [extracellular] + pmet_HMR_8025 [nucleus] -> histone-N6-methyl-L-lysine [nucleus] + SAH [nucleus]
   Genes: EHMT1

167. (No23)
   0.045537 prot_Q9BYW2 [extracellular] + pmet_HMR_8025 [nucleus] -> histone-N6-methyl-L-lysine [nucleus] + SAH [nucleus]
   Genes: SETD2

168. (No24)
   3.1566e-06 prot_Q9NQR1 [extracellular] + pmet_HMR_8025 [nucleus] -> histone-N6-methyl-L-lysine [nucleus] + SAH [nucleus]
   Genes: KMT5A

169. (No25)
   3.1566e-06 prot_Q96KQ7 [extracellular] + pmet_HMR_8025 [nucleus] -> histone-N6-methyl-L-lysine [nucleus] + SAH [nucleus]
   Genes: EHMT2

170. (No1)
   N6,N6,N6-trimethyl-L-lysine [endoplasmic reticulum] + H2O [endoplasmic reticulum] + 6.6454e-07 prot_P61009 [extracellular] + 6.6454e-07 prot_P67812 [extracellular] + 6.6454e-07 prot_Q15005 [extracellular] + 6.6454e-07 prot_Q9BY50 [extracellular] + 6.6454e-07 prot_Q9Y6A9 [extracellular] -> H+ [endoplasmic reticulum] + N6,N6,N6-trimethyl-L-lysine [endoplasmic reticulum] + peptide sans lysine [endoplasmic reticulum]
   Genes: SPCS1 and SPCS2 and SPCS3 and SEC11A and SEC11C

171. (No1)
   2-oxoadipate [mitochondria] + CoA [mitochondria] + NAD+ [mitochondria] + 4.8393e-07 prot_P09622 [extracellular] + 4.8393e-07 prot_P36957 [extracellular] + 4.8393e-07 prot_Q02218 [extracellular] -> CO2 [mitochondria] + glutaryl-CoA [mitochondria] + NADH [mitochondria]
   Genes: DLD and DLST and OGDH

172. (No1)
   AKG [mitochondria] + H+ [mitochondria] + lysine [mitochondria] + NADPH [mitochondria] + 0.0073877 prot_Q9UDR5 [extracellular] -> H2O [mitochondria] + NADP+ [mitochondria] + saccharopine [mitochondria]
   Genes: AASS

173. (arm)
   H2O + NAD+ + saccharopine -> pmet_HMR_4667  (mitochondria)
   Genes: AASS or SCCPDH

174. (No1)
   0.0073877 prot_Q9UDR5 [extracellular] + pmet_HMR_4667 [mitochondria] -> 2-aminoadipate 6-semialdehyde [mitochondria] + glutamate [mitochondria] + H+ [mitochondria] + NADH [mitochondria]
   Genes: AASS

175. (No1)
   2-aminoadipate 6-semialdehyde [mitochondria] + H2O [mitochondria] + NAD+ [mitochondria] + 7.9365e-05 prot_P49419 [extracellular] -> 2 H+ [mitochondria] + L-2-aminoadipate [mitochondria] + NADH [mitochondria]
   Genes: ALDH7A1

176. (reversible) (No1)
   AKG [mitochondria] + L-2-aminoadipate [mitochondria] + 6.3131e-07 prot_Q8N5Z0 [extracellular] -> 2-oxoadipate [mitochondria] + glutamate [mitochondria]
   Genes: AADAT

177. (No1)
   2-oxoadipate [mitochondria] + glutamate [mitochondria] + 5.7392e-05 prot_Q8N5Z0 [extracellular] -> AKG [mitochondria] + L-2-aminoadipate [mitochondria]
   Genes: AADAT

178. (arm)
   2-oxoadipate + H+ + lipoamide -> pmet_HMR_4599  (mitochondria)
   Genes: OGDH or DHTKD1

179. (No1)
   0.00020281 prot_Q02218 [extracellular] + pmet_HMR_4599 [mitochondria] -> CO2 [mitochondria] + S-glutaryldihydrolipoamide [mitochondria]
   Genes: OGDH

180. (No1)
   CoA [mitochondria] + S-glutaryldihydrolipoamide [mitochondria] + 9.4162e-06 prot_P36957 [extracellular] -> dihydrolipoamide [mitochondria] + glutaryl-CoA [mitochondria]
   Genes: DLST

181. (No2)
   pmet_HMR_4599 [mitochondria] + 0.00020281 prot_Q96HY7 [extracellular] -> CO2 [mitochondria] + S-glutaryldihydrolipoamide [mitochondria]
   Genes: DHTKD1

182. (No2)
   pmet_HMR_4667 [mitochondria] + 1.5288e-07 prot_Q8NBX0 [extracellular] -> 2-aminoadipate 6-semialdehyde [mitochondria] + glutamate [mitochondria] + H+ [mitochondria] + NADH [mitochondria]
   Genes: SCCPDH

183. (No1)
   H2O [mitochondria] + NADP+ [mitochondria] + saccharopine [mitochondria] + 0.0073877 prot_Q9UDR5 [extracellular] -> 2-aminoadipate 6-semialdehyde [mitochondria] + glutamate [mitochondria] + H+ [mitochondria] + NADPH [mitochondria]
   Genes: AASS

184. (No1)
   2-oxoadipate [cytosol] + glutamate [cytosol] + 5.7392e-05 prot_Q8N5Z0 [extracellular] -> AKG [cytosol] + L-2-aminoadipate [cytosol]
   Genes: AADAT

185. (reversible) (No1)
   AKG [cytosol] + L-2-aminoadipate [cytosol] + 6.3131e-07 prot_Q8N5Z0 [extracellular] -> 2-oxoadipate [cytosol] + glutamate [cytosol]
   Genes: AADAT

186. (No1)
   2-aminoadipate 6-semialdehyde [cytosol] + H2O [cytosol] + NAD+ [cytosol] + 7.9365e-05 prot_P49419 [extracellular] -> 2 H+ [cytosol] + L-2-aminoadipate [cytosol] + NADH [cytosol]
   Genes: ALDH7A1

187. (No1)
   1-piperideine-6-carboxylate [cytosol] + H+ [cytosol] + H2O [cytosol] + 2.0129e-05 prot_Q6UVY6 [extracellular] -> 2-aminoadipate 6-semialdehyde [cytosol]
   Genes: MOXD1

188. (reversible) (No1)
   2-aminoadipate 6-semialdehyde [cytosol] + 2.0129e-05 prot_Q6UVY6 [extracellular] -> 1-piperideine-6-carboxylate [cytosol] + H+ [cytosol] + H2O [cytosol]
   Genes: MOXD1

Genes: DLD, DLST, OGDH, AASS, AADAT, DHTKD1, SCCPDH, ALDH7A1, MOXD1, KMT2C, KMT2B, KMT2D, KMT2E, SETD1A, SUV39H1, DOT1L, NSD2, KMT5B, ASH1L, KMT2A, KMT5C, SETDB2, SETD1B, SETDB1, ENSG00000145391, NSD3, SUV39H2, NSD1, SETMAR, EHMT1, SETD2, KMT5A, SMYD3, EHMT2, SPCS1, SPCS2, SPCS3, SEC11A, SEC11C, TMLHE, SHMT2, ALDH9A1, BBOX1, PLOD1, PLOD3, PLOD2, CERCAM, COLGALT1, COLGALT2, EZH2, EZH1